One subsystem of Lachnobacterium_bovis_C6A12_[LacbovC6A12_FD]-draft (thh32/MiMiC2), a genome-scale metabolic model of Lachnobacterium bovis C6A12: 19 reactions and 3 genes.

1. (3R)-3-Hydroxypalmitoyl-[acyl-carrier-protein]:NADP+ oxidoreductase, EC 1.1.1.100
   NADP + R-3-hydroxypalmitoyl-acyl-carrierprotein- <=> H+ + NADPH + 3-oxohexadecanoyl-acp  (cytosol)
   Genes: scaffold00005_106793_107506

2. (3R)-3-Hydroxyhexanoyl-[acyl-carrier-protein]:NADP+ oxidoreductase, EC 1.1.1.100
   NADP + D-3-Hydroxyhexanoyl-[acp] <=> H+ + NADPH + 3-Oxohexanoyl-[acp]  (cytosol)
   Genes: scaffold00005_106793_107506

3. (3R)-3-Hydroxybutanoyl-[acyl-carrier protein]:NADP+ oxidoreductase, EC 1.1.1.100
   NADP + (R)-3-Hydroxybutanoyl-[acyl-carrier protein] <=> H+ + NADPH + Acetoacetyl-ACP  (cytosol)
   Genes: scaffold00005_106793_107506

4. (3R)-3-Hydroxydodecanoyl-[acyl-carrier-protein]:NADP+ oxidoreductase, EC 1.1.1.100
   NADP + D-3-Hydroxydodecanoyl-[acp] <=> H+ + NADPH + 3-oxododecanoyl-acp  (cytosol)
   Genes: scaffold00005_106793_107506

5. (3R)-3-Hydroxyoctanoyl-[acyl-carrier-protein]:NADP+ oxidoreductase, EC 1.1.1.100
   NADP + (R)-3-Hydroxyoctanoyl-[acyl-carrier protein] <=> H+ + NADPH + 3-oxooctanoyl-acp  (cytosol)
   Genes: scaffold00005_106793_107506

6. (3R)-3-Hydroxytetradecanoyl-[acyl-carrier-protein]:NADP+ oxidoreductase, EC 1.1.1.100
   NADP + HMA <=> H+ + NADPH + 3-oxotetradecanoyl-acp  (cytosol)
   Genes: scaffold00005_106793_107506

7. Octanoyl-[acyl-carrier protein]:malonyl-[acyl-carrier-protein] C-acyltransferase (decarboxylating), EC 2.3.1.179, 2.3.1.41
   H+ + Octanoyl-ACP + Malonyl-acyl-carrierprotein- => CO2 + 3-oxodecanoyl-acp + ACP  (cytosol)
   Genes: scaffold00005_107554_108795 or scaffold00005_102789_103712

8. (3R)-3-Hydroxydecanoyl-[acyl-carrier-protein]:NADP+ oxidoreductase, EC 1.1.1.100
   H+ + NADPH + 3-oxodecanoyl-acp => NADP + (R)-3-Hydroxydecanoyl-[acyl-carrier protein]  (cytosol)
   Genes: scaffold00005_106793_107506

9. Tetradecanoyl-[acyl-carrier protein]:malonyl-[acyl-carrier-protein] C-acyltransferase (decarboxylating), EC 2.3.1.179, 2.3.1.41
   H+ + Malonyl-acyl-carrierprotein- + Myristoyl-ACP => CO2 + 3-oxohexadecanoyl-acp + ACP  (cytosol)
   Genes: scaffold00005_107554_108795 or scaffold00005_102789_103712

10. dodecanoyl-[acyl-carrier-protein]:malonyl-[acyl-carrier-protein] C-acyltransferase (decarboxylating), EC 2.3.1.179, 2.3.1.41
   H+ + Malonyl-acyl-carrierprotein- + Dodecanoyl-ACP => CO2 + 3-oxotetradecanoyl-acp + ACP  (cytosol)
   Genes: scaffold00005_107554_108795 or scaffold00005_102789_103712

11. butyryl-[acyl-carrier protein]:malonyl-[acyl-carrier-protein] C-acyltransferase (decarboxylating), EC 2.3.1.179, 2.3.1.41
   H+ + Malonyl-acyl-carrierprotein- + Butyryl-ACP => CO2 + 3-Oxohexanoyl-[acp] + ACP  (cytosol)
   Genes: scaffold00005_107554_108795 or scaffold00005_102789_103712

12. Acyl-[acyl-carrier-protein]:malonyl-[acyl-carrier-protein] C-acyltransferase (decarboxylating), EC 2.3.1.179, 2.3.1.41
   H+ + Malonyl-acyl-carrierprotein- + Acetyl-ACP => CO2 + Acetoacetyl-ACP + ACP  (cytosol)
   Genes: scaffold00005_107554_108795 or scaffold00005_102789_103712

13. Decanoyl-[acyl-carrier protein]:malonyl-[acyl-carrier-protein] C-acyltransferase (decarboxylating), EC 2.3.1.179, 2.3.1.41
   H+ + Malonyl-acyl-carrierprotein- + Decanoyl-ACP => CO2 + 3-oxododecanoyl-acp + ACP  (cytosol)
   Genes: scaffold00005_107554_108795 or scaffold00005_102789_103712

14. hexanoyl-[acyl-carrier protein]:malonyl-[acyl-carrier-protein] C-acyltransferase (decarboxylating), EC 2.3.1.179, 2.3.1.41
   H+ + Malonyl-acyl-carrierprotein- + Hexanoyl-ACP => CO2 + 3-oxooctanoyl-acp + ACP  (cytosol)
   Genes: scaffold00005_107554_108795 or scaffold00005_102789_103712

15. 3-oxoacyl-[acyl-carrier-protein] reductase (n-C12:1), EC 1.1.1.100
   H+ + NADPH + 3-oxo-cis-dodec-5-enoyl-[acyl-carrier protein] <=> NADP + (R)-3-hydroxy-cis-dodec-5-enoyl-[acyl-carrier protein]  (cytosol)
   Genes: scaffold00005_106793_107506

16. 3-oxoacyl-[acyl-carrier-protein] reductase (n-C14:1), EC 1.1.1.100
   H+ + NADPH + 3-oxo-cis-myristol-7-eoyl-[acyl-carrier protein] <=> NADP + (R)-3-hydroxy-cis-myristol-7-eoyl-[acyl-carrier protein]  (cytosol)
   Genes: scaffold00005_106793_107506

17. 3-oxoacyl-[acyl-carrier-protein] reductase (n-C16:1), EC 1.1.1.100
   H+ + NADPH + 3-oxo-cis-palm-9-eoyl-[acyl-carrier protein] <=> NADP + (R)-3-hydroxy-cis-palm-9-eoyl-[acyl-carrier protein]  (cytosol)
   Genes: scaffold00005_106793_107506

18. 3-oxoacyl-[acyl-carrier-protein] reductase (n-C18:0), EC 1.1.1.100
   H+ + NADPH + 3-Oxooctadecanoyl-[acyl-carrier protein] <=> NADP + R-3-Hydroxyoctadecanoyl-acyl-carrierprotein-  (cytosol)
   Genes: scaffold00005_106793_107506

19. 3-oxoacyl-[acyl-carrier-protein] reductase (n-C18:1), EC 1.1.1.100
   H+ + NADPH + 3-oxo-cis-vacc-11-enoyl-[acyl-carrier protein] <=> NADP + (R)-3-hydroxy-cis-vacc-11-enoyl-[acyl-carrier protein]  (cytosol)
   Genes: scaffold00005_106793_107506

Genes: scaffold00005_106793_107506, scaffold00005_107554_108795, scaffold00005_102789_103712

Subsystem: anteiso-branched-chain fatty acid biosynthesis